m9-EX_glc__D_e10.0-EX_met__L_e8.33Context_Model (extrevaro/e-merlin): Tyrosine, Tryptophan, and Phenylalanine Metabolism
Organism: Escherichia coli str. K-12 substr. MG1655
18 reactions and 22 genes.
The model file names no subsystems; reactions are grouped by the subsystem or pathway that their identifiers have in BiGG, VMH, KEGG or MetaCyc, so a group may be only a fragment of its pathway.

reaction | equation | compartment | EC | gene rule | PMID
DDPA: 3-deoxy-D-arabino-heptulosonate 7-phosphate synthetase | D-Erythrose 4-phosphate + H2O + Phosphoenolpyruvate -> 2-Dehydro-3-deoxy-D-arabino-heptonate 7-phosphate + Phosphate | cytosol | 2.5.1.54 | aroG [b0754] or aroH [b1704] or aroF [b2601] | -
DHQS: 3-dehydroquinate synthase | 2-Dehydro-3-deoxy-D-arabino-heptonate 7-phosphate -> 3-Dehydroquinate + Phosphate | cytosol | 4.2.3.4 | aroB [b3389] | -
DHQTi: 3-dehydroquinate dehydratase, irreversible | 3-Dehydroquinate -> 3-Dehydroshikimate + H2O | cytosol | 4.2.1.10 | aroD [b1693] | -
SHK3Dr: Shikimate dehydrogenase | 3-Dehydroshikimate + H+ + Nicotinamide adenine dinucleotide phosphate - reduced <-> Nicotinamide adenine dinucleotide phosphate + Shikimate | cytosol | 1.1.1.25, 1.1.1.282 | ydiB [b1692] or aroE [b3281] | -
SHKK: Shikimate kinase | ATP C10H12N5O13P3 + Shikimate -> ADP C10H12N5O10P2 + H+ + Shikimate 5-phosphate | cytosol | 2.7.1.71 | aroL [b0388] or aroK [b3390] | -
PSCVT: 3-phosphoshikimate 1-carboxyvinyltransferase | Phosphoenolpyruvate + Shikimate 5-phosphate <-> 5-O-(1-Carboxyvinyl)-3-phosphoshikimate + Phosphate | cytosol | 2.5.1.19 | aroA [b0908] | -
CHORS: Chorismate synthase | 5-O-(1-Carboxyvinyl)-3-phosphoshikimate -> Chorismate + Phosphate | cytosol | 4.2.3.5 | aroC [b2329] | -
ANS: Anthranilate synthase | Chorismate + L-Glutamine -> Anthranilate + L-Glutamate + H+ + Pyruvate | cytosol | 4.1.3.27 | trpD [b1263] and trpE [b1264] | -
ANPRT: Anthranilate phosphoribosyltransferase | Anthranilate + 5-Phospho-alpha-D-ribose 1-diphosphate -> Diphosphate + N-(5-Phospho-D-ribosyl)anthranilate | cytosol | 2.4.2.18 | trpD [b1263] | -
PRAIi: Phosphoribosylanthranilate isomerase (irreversible) | N-(5-Phospho-D-ribosyl)anthranilate -> 1-(2-Carboxyphenylamino)-1-deoxy-D-ribulose 5-phosphate | cytosol | 5.3.1.24 | trpC [b1262] | -
IGPS: Indole-3-glycerol-phosphate synthase | 1-(2-Carboxyphenylamino)-1-deoxy-D-ribulose 5-phosphate + H+ -> C'-(3-Indolyl)-glycerol 3-phosphate + CO2 + H2O | cytosol | 4.1.1.48 | trpC [b1262] | -
TRPS1: Tryptophan synthase (indoleglycerol phosphate) | C'-(3-Indolyl)-glycerol 3-phosphate + L-Serine -> Glyceraldehyde 3-phosphate + H2O + L-Tryptophan | cytosol | 4.2.1.20 | trpA [b1260] and trpB [b1261] | -
PHETA1: Phenylalanine transaminase | 2-Oxoglutarate + L-Phenylalanine <-> L-Glutamate + Phenylpyruvate | cytosol | 2.6.1.1, 2.6.1.5, 2.6.1.57 | aspC [b0928] or ilvE [b3770] or tyrB [b4054] | -
TYRTA: Tyrosine transaminase | 2-Oxoglutarate + L-Tyrosine <-> 3-(4-Hydroxyphenyl)pyruvate + L-Glutamate | cytosol | 2.6.1.1, 2.6.1.5, 2.6.1.57 | aspC [b0928] or tyrB [b4054] | -
CHORM: Chorismate mutase | Chorismate -> Prephenate | cytosol | 5.4.99.5 | pheA [b2599] or tyrA [b2600] | -
PPND: Prephenate dehydrogenase | Nicotinamide adenine dinucleotide + Prephenate -> 3-(4-Hydroxyphenyl)pyruvate + CO2 + Nicotinamide adenine dinucleotide - reduced | cytosol | 1.3.1.12 | tyrA [b2600] | -
PPNDH: Prephenate dehydratase | H+ + Prephenate -> CO2 + H2O + Phenylpyruvate | cytosol | 4.2.1.51, 4.2.1.91 | pheA [b2599] | -
TYRPpp: Phospho-L-tyrosine phosphatase (periplasmic) | H2O + Phosphotyrosine -> Phosphate + L-Tyrosine | periplasm | - | aphA [b4055] | -